ethanol degradation IV in an organism or community that the file does not name
Subsystem of L_lactis_3A (DriesClose/Validation-PaRMMoSaHN), a genome-scale metabolic model of an organism or community that the file does not name. It holds 27 reactions and 1 gene.

- H2O + NADP + 2,5-Dioxopentanoate <=> 2 H+ + 2-Oxoglutarate + NADPH in the cytosol. 2,5-dioxopentanoate:NADP+ 5-oxidoreductase (EC 1.2.1.3, 1.1.1.70), encoded by EABAIN_11850. KEGG R00264; MetaNetX MNXR106443.
- H2O + NAD + Acetaldehyde => 2 H+ + NADH + Acetate in the cytosol. Acetaldehyde:NAD+ oxidoreductase (EC 1.2.1.3, 1.1.1.70), encoded by EABAIN_11850. KEGG R00710; MetaNetX MNXR95749.
- ATP + CoA + Acetate => PPi + H+ + AMP + Acetyl-CoA in the cytosol. Acetate:CoA ligase (AMP-forming) (EC 6.2.1.1), no gene assigned. KEGG R00235; MetaNetX MNXR95413.
- ATP + Acetate => PPi + Acetyl adenylate in the cytosol. ATP:acetate adenylyltransferase (EC 6.2.1.1), no gene assigned. KEGG R00316; MetaNetX MNXR105307.
- CoA + Acetyl adenylate => H+ + AMP + Acetyl-CoA in the cytosol. acetyl adenylate:CoA acetyltransferase (EC 6.2.1.1), no gene assigned. KEGG R00236; MetaNetX MNXR105304.
- 2 H+ + NADH + beta-Alanine <=> H2O + NAD + 3-Aminopropanal in the cytosol. 3-aminopropanal:NAD+ oxidoreductase (EC 1.2.1.3, 1.1.1.70), encoded by EABAIN_11850. KEGG R00904; MetaNetX MNXR95748.
- H2O + NAD + D-Glyceraldehyde => 2 H+ + NADH + Glycerate in the cytosol. D-Glyceraldehyde:NAD+ oxidoreductase (EC 1.2.1.3, 1.1.1.70), encoded by EABAIN_11850. KEGG R01752; MetaNetX MNXR100310.
- H2O + NADP + 4-Aminobutanal => 2 H+ + NADPH + GABA in the cytosol. 4-Aminobutyraldehyde:NAD+ oxidoreductase (EC 1.2.1.3, 1.1.1.70), encoded by EABAIN_11850. KEGG R01986; MetaNetX MNXR94991.
- H2O + NAD + 4-Aminobutanal => 2 H+ + NADH + GABA in the cytosol. 4-aminobutanal:NAD+ 1-oxidoreductase (EC 1.2.1.3, 1.1.1.70), encoded by EABAIN_11850. KEGG R02549; MetaNetX MNXR95191.
- H2O + NAD + Indoleacetaldehyde <=> 2 H+ + NADH + Indoleacetate in the cytosol. Indole-3-acetaldehyde:NAD+ oxidoreductase (EC 1.2.1.3, 1.1.1.70), encoded by EABAIN_11850. KEGG R02678; MetaNetX MNXR95744.
- H2O + NAD + 2-Propyn-1-al <=> 2 H+ + NADH + Propynoate in the cytosol. 2-Propyn-1-al:NAD+ oxidoreductase (EC 1.2.1.3, 1.1.1.70), encoded by EABAIN_11850. KEGG R02940; MetaNetX MNXR107839.
- 2 H2O + NAD + Glucurone => 3 H+ + NADH + D-Glucarate in the cytosol. D-Glucuronolactone:NAD+ oxidoreductase (EC 1.2.1.3, 1.1.1.70), encoded by EABAIN_11850. KEGG R02957; MetaNetX MNXR95753.
- H2O + NAD + 4-Trimethylammoniobutanal <=> 2 H+ + NADH + gamma-butyrobetaine in the cytosol. 4-Trimethylammoniobutanal:NAD+ 1-oxidoreductase (EC 1.2.1.3, 1.1.1.70), encoded by EABAIN_11850. KEGG R03283; MetaNetX MNXR108074.
- H2O + NAD + Protocatechuatealdehyde <=> 2 H+ + NADH + Homoprotocatechuate in the cytosol. 3,4-Dihydroxyphenylacetaldehyde:NAD+ oxidoreductase (EC 1.2.1.3, 1.1.1.70), encoded by EABAIN_11850. KEGG R03300; MetaNetX MNXR94831.
- H2O + NAD + 3-Oxo-2-methylpropanoate <=> 2 H+ + NADH + Methylmalonate in the cytosol. (S)-Methylmalonate semialdehyde:NAD+ oxidoreductase (EC 1.2.1.3, 1.1.1.70), encoded by EABAIN_11850.
- H2O + NAD + Imidazole acetaldehyde <=> 2 H+ + NADH + 4-Imidazoleacetate in the cytosol. Imidazole acetaldehyde:NAD+ oxidoreductase (EC 1.2.1.3, 1.1.1.70), encoded by EABAIN_11850. KEGG R04065; MetaNetX MNXR95745.
- H2O + NAD + 3alpha,7alpha-Dihydroxy-5beta-cholestan-26-al <=> 2 H+ + NADH + 3alpha,7alpha-Dihydroxy-5beta-cholestanate in the cytosol. 3alpha,7alpha-Dihydroxy-5beta-cholestan-26-al:NAD+ oxidoreductase (EC 1.2.1.3, 1.1.1.70), encoded by EABAIN_11850. KEGG R04506; MetaNetX MNXR108934.
- H2O + NAD + 3,4-Dihydroxymandelaldehyde <=> 2 H+ + NADH + Dihydroxymandelic acid in the cytosol. 3,4-Dihydroxymandelaldehyde:NAD+ oxidoreductase (EC 1.2.1.3, 1.1.1.70), encoded by EABAIN_11850. KEGG R04882; MetaNetX MNXR109188.
- H2O + NAD + 3-Methoxy-4-hydroxyphenylglycolaldehyde <=> 2 H+ + NADH + Vanillylmandelic acid in the cytosol. 3-Methoxy-4-hydroxyphenylglycolaldehyde:NAD+ oxidoreductase (EC 1.2.1.3, 1.1.1.70), encoded by EABAIN_11850. KEGG R04891; MetaNetX MNXR109196.
- H2O + NAD + 5-Hydroxyindoleacetaldehyde <=> 2 H+ + NADH + 5-Hydroxyindoleacetate in the cytosol. 5-Hydroxyindoleacetaldehyde:NAD+ oxidoreductase (EC 1.2.1.3, 1.1.1.70), encoded by EABAIN_11850. KEGG R04903; MetaNetX MNXR109205.
- H2O + NAD + N4-Acetylaminobutanal <=> 2 H+ + NADH + 4-Acetamidobutanoate in the cytosol. N4-Acetylaminobutanal:NAD+ oxidoreductase (EC 1.2.1.3, 1.1.1.70), encoded by EABAIN_11850. KEGG R05050; MetaNetX MNXR101805.
- H2O + NAD + 2-Chloroethanal <=> 2 H+ + NADH + Chloroacetic acid in the cytosol. Chloroacetaldehyde:NAD+ oxidoreductase (EC 1.2.1.3, 1.1.1.70), encoded by EABAIN_11850. KEGG R05286; MetaNetX MNXR109457.
- H2O + NAD + Perillaldehyde <=> 2 H+ + NADH + Perillic acid in the cytosol. Aldehyde:NAD+ oxidoreductase (EC 1.2.1.3, 1.1.1.70), encoded by EABAIN_11850. KEGG R06366; MetaNetX MNXR110183.
- H2O + NAD + octanal <=> 2 H+ + NADH + octanoate in the cytosol. 1-octanal dehydrogenase (NAD+) (EC 1.2.1.3, 1.1.1.70), encoded by EABAIN_11850. MetaNetX MNXR95760.
- H2O + NAD + 1-Octanal <=> 2 H+ + NADH + octanoate in the cytosol. fatty aldehyde dehydrogenase (EC 1.2.1.3, 1.1.1.70), encoded by EABAIN_11850.
- H2O + NAD + 3-Butyn-1-al <=> 2 H+ + NADH + 3-Butynoate in the cytosol. 3-Butyn-1-al:NAD+ oxidoreductase (EC 1.2.1.3, 1.1.1.70), encoded by EABAIN_11850.
- H2O + NAD + 2-Oxopropanal => 2 H+ + Pyruvate + NADH in the cytosol. ALDEHYDE DEHYDROGENASE (EC 1.2.1.3, 1.1.1.70), encoded by EABAIN_11850.